Metabolic pathways - Streptomyces luteireticuli (part 4 of 9)
KEGG pathway slua01100
Organism: Streptomyces luteireticuli (Prokaryotes > Bacteria > Actinomycetota > Streptomyces)
The steps and any description are KEGG's general ones. This genome's genes are matched to them by orthology.

## Riboflavin biosynthesis, plants and bacteria, GTP => riboflavin/FMN/FAD (module M00125, partly present)
(7) 6,7-Dimethyl-8-(D-ribityl)lumazine <=> Riboflavin. 2 6,7-Dimethyl-8-(D-ribityl)lumazine <=> Riboflavin + 5-Amino-6-(1-D-ribitylamino)uracil (R00066, EC 2.5.1.9). Catalysed by riboflavin synthase: AB8735_07970.
(8) Riboflavin <=> FMN. ATP + Riboflavin <=> ADP + FMN (R00549, EC 2.7.1.26). Catalysed by riboflavin kinase / FMN adenylyltransferase: AB8735_27290.
(9) FMN <=> FAD. ATP + FMN <=> Diphosphate + FAD (R00161, EC 2.7.7.2). Catalysed by riboflavin kinase / FMN adenylyltransferase: AB8735_27290.

## Leucine degradation, leucine => acetoacetate + acetyl-CoA (module M00036, partly present)
(1) L-Leucine <=> 4-Methyl-2-oxopentanoate. L-Leucine + 2-Oxoglutarate <=> 4-Methyl-2-oxopentanoate + L-Glutamate (R01090, EC 2.6.1.42). Catalysed by branched-chain amino acid aminotransferase: AB8735_08415, AB8735_26590.
(2) 4-Methyl-2-oxopentanoate + Enzyme N6-(lipoyl)lysine => [Dihydrolipoyllysine-residue (2-methylpropanoyl)transferase] S-(3-methylbutanoyl)dihydrolipoyllysine. 4-Methyl-2-oxopentanoate + Thiamin diphosphate <=> 3-Methyl-1-hydroxybutyl-ThPP + CO2 (R07601, EC 1.2.4.4). Catalysed by 2-oxoisovalerate dehydrogenase E1 component subunit alpha: pdhA (AB8735_19140), pdhA (AB8735_19235); 2-oxoisovalerate dehydrogenase E1 component subunit beta: AB8735_19135, AB8735_19230. Then: 3-Methyl-1-hydroxybutyl-ThPP + Enzyme N6-(lipoyl)lysine <=> [Dihydrolipoyllysine-residue (2-methylpropanoyl)transferase] S-(3-methylbutanoyl)dihydrolipoyllysine + Thiamin diphosphate (R07602, EC 1.2.4.4). Catalysed by 2-oxoisovalerate dehydrogenase E1 component subunit alpha: pdhA; 2-oxoisovalerate dehydrogenase E1 component subunit beta: AB8735_19135, AB8735_19230.
(3) [Dihydrolipoyllysine-residue (2-methylpropanoyl)transferase] S-(3-methylbutanoyl)dihydrolipoyllysine <=> 3-Methylbutanoyl-CoA + Enzyme N6-(dihydrolipoyl)lysine. 3-Methylbutanoyl-CoA + Enzyme N6-(dihydrolipoyl)lysine <=> CoA + [Dihydrolipoyllysine-residue (2-methylpropanoyl)transferase] S-(3-methylbutanoyl)dihydrolipoyllysine (R04097, EC 2.3.1.168). Catalysed by 2-oxoisovalerate dehydrogenase E2 component (dihydrolipoyl transacylase): AB8735_19130, AB8735_19225.
(4) Enzyme N6-(dihydrolipoyl)lysine <=> Enzyme N6-(lipoyl)lysine. Reaction R07618 (lpdA), as in step 6 of module M00009.
(5) From the product of step 3: 3-Methylbutanoyl-CoA <=> 3-Methylcrotonyl-CoA. 3-Methylbutanoyl-CoA + FAD <=> 3-Methylcrotonyl-CoA + FADH2 (R04095, EC 1.3.8.7). Catalysed by acyl-CoA dehydrogenase: AB8735_00360, AB8735_01885, AB8735_03125, AB8735_05400, AB8735_28405.
(6) 3-Methylcrotonyl-CoA <=> 3-Methylglutaconyl-CoA. ATP + 3-Methylcrotonyl-CoA + HCO3- <=> ADP + Orthophosphate + 3-Methylglutaconyl-CoA (R04138, EC 6.4.1.4). Catalysed by 3-methylcrotonyl-CoA carboxylase alpha subunit: AB8735_14990; 3-methylcrotonyl-CoA carboxylase beta subunit: AB8735_14985.
(7) 3-Methylglutaconyl-CoA <=> (S)-3-Hydroxy-3-methylglutaryl-CoA. Reaction R02085. No gene is listed for this step.
(8) (S)-3-Hydroxy-3-methylglutaryl-CoA <=> Acetoacetate. Reaction R01360 (AB8735_14995), as in step 3 of module M00088.

## Ethylmalonyl pathway (module M00373, partly present)
(1) Acetyl-CoA <=> Acetoacetyl-CoA. Reaction R00238 (AB8735_16245, AB8735_25720, AB8735_30245, AB8735_28550), as in step 28 of module M00087.
(2) Acetoacetyl-CoA <=> (R)-3-Hydroxybutanoyl-CoA. (R)-3-Hydroxybutanoyl-CoA + NADP+ <=> Acetoacetyl-CoA + NADPH + H+ (R01977, EC 1.1.1.36). Catalysed by acetoacetyl-CoA reductase: AB8735_00590.
(3) (R)-3-Hydroxybutanoyl-CoA <=> Crotonoyl-CoA. Reaction R03027. No gene is listed for this step.
(4) Crotonoyl-CoA <=> (2S)-Ethylmalonyl-CoA. (2S)-Ethylmalonyl-CoA + NADP+ <=> Crotonoyl-CoA + CO2 + NADPH + H+ (R09291, EC 1.3.1.85). Catalysed by crotonyl-CoA carboxylase/reductase: ccrA (AB8735_16270).
(5) (2S)-Ethylmalonyl-CoA <=> (2R)-Ethylmalonyl-CoA (R09979, EC 5.1.99.1). Catalysed by methylmalonyl-CoA/ethylmalonyl-CoA epimerase: mce.
(6) (2R)-Ethylmalonyl-CoA <=> (2S)-Methylsuccinyl-CoA (R09292, EC 5.4.99.63). Catalysed by ethylmalonyl-CoA mutase: AB8735_29745.
(7) (2S)-Methylsuccinyl-CoA <=> 2-Methylfumaryl-CoA. Reaction R09293. No gene is listed for this step.
(8) 2-Methylfumaryl-CoA <=> L-erythro-3-Methylmalyl-CoA. Reaction R05076. No gene is listed for this step.
(9) L-erythro-3-Methylmalyl-CoA <=> Propanoyl-CoA + Glyoxylate. Reaction R00934. No gene is listed for this step.
(10) Glyoxylate <=> L-Malyl-CoA. Reaction R00473. No gene is listed for this step.
(11) L-Malyl-CoA <=> (S)-Malate. Reaction R10612. No gene is listed for this step.
(12) From the product of step 9: Propanoyl-CoA <=> (S)-Methylmalonyl-CoA. Reaction R01859 (AB8735_23305, AB8735_23335, AB8735_23330), as in step 1 of module M00741.
(13) (S)-Methylmalonyl-CoA <=> (R)-Methylmalonyl-CoA. Reaction R02765 (mce), as in step 2 of module M00741.
(14) (R)-Methylmalonyl-CoA <=> Succinyl-CoA. Reaction R00833 (scpA, mutA, AB8735_22935), as in step 3 of module M00741.

## Photorespiration (module M00532, partly present)
(1) D-Ribulose 1,5-bisphosphate <=> 2-Phosphoglycolate + 3-Phospho-D-glycerate. Reaction R03140. No gene is listed for this step.
(2) 2-Phosphoglycolate <=> Glycolate. 2-Phosphoglycolate + H2O <=> Glycolate + Orthophosphate (R01334, EC 3.1.3.18). Catalysed by phosphoglycolate phosphatase: AB8735_22170.
(3) Glycolate + Oxygen <=> Glyoxylate + Hydrogen peroxide (R00475, EC 1.1.3.15). Catalysed by glycolate dehydrogenase FAD-linked subunit: AB8735_15510.
(4) Hydrogen peroxide => Oxygen. 2 Hydrogen peroxide <=> Oxygen + 2 H2O (R00009, EC 1.11.1.6). Catalysed by catalase: AB8735_23865, AB8735_24635.
(5) From the product of step 3: Glyoxylate + L-Glutamate <=> 2-Oxoglutarate + Glycine. Glycine + 2-Oxoglutarate <=> Glyoxylate + L-Glutamate (R00372, EC 2.6.1.44, 2.6.1.-). Catalysed by alanine-glyoxylate transaminase / serine-glyoxylate transaminase / serine-pyruvate transaminase: AB8735_05080; 2-aminoadipate transaminase: AB8735_34045.
* Alternative to step 5: Glyoxylate <=> Glycine. L-Alanine + Glyoxylate <=> Pyruvate + Glycine (R00369, EC 2.6.1.44, 2.6.1.-). Catalysed by alanine-glyoxylate transaminase / serine-glyoxylate transaminase / serine-pyruvate transaminase: AB8735_05080; 2-aminoadipate transaminase: AB8735_34045.
(6) Glycine <=> L-Serine. 5,10-Methylenetetrahydrofolate + Glycine + H2O <=> Tetrahydrofolate + L-Serine (R00945, EC 2.1.2.1). Catalysed by glycine hydroxymethyltransferase: glyA (AB8735_25560), glyA (AB8735_26205).
(7) L-Serine + Glyoxylate <=> Hydroxypyruvate + Glycine (R00588, EC 2.6.1.45). Catalysed by alanine-glyoxylate transaminase / serine-glyoxylate transaminase / serine-pyruvate transaminase: AB8735_05080.
(8) Hydroxypyruvate <=> D-Glycerate. Reaction R01388 or R01392. No gene is listed for this step.
(9) D-Glycerate <=> 3-Phospho-D-glycerate. Reaction R01514. No gene is listed for this step.
(10) From the product of step 7: Glycine <=> Ammonia. Reaction R01221 (gcvP, lpdA, gcvT, gcvH), as in step 4 of module M00621.

## Pyocyanine biosynthesis, chorismate => pyocyanine (module M00835, partly present)
(1) Chorismate <=> 2-Amino-2-deoxyisochorismate. 2-Amino-2-deoxyisochorismate + L-Glutamate <=> Chorismate + L-Glutamine (R08956, EC 2.6.1.86). Catalysed by 2-amino-4-deoxychorismate synthase: AB8735_11165, AB8735_29845.
(2) 2-Amino-2-deoxyisochorismate <=> (5S,6S)-6-Amino-5-hydroxycyclohexa-1,3-diene-1-carboxylate. 2-Amino-2-deoxyisochorismate + H2O <=> (5S,6S)-6-Amino-5-hydroxycyclohexa-1,3-diene-1-carboxylate + Pyruvate (R11463, EC 3.3.2.15). Catalysed by trans-2,3-dihydro-3-hydroxyanthranilic acid synthase: AB8735_29840.
(3) (5S,6S)-6-Amino-5-hydroxycyclohexa-1,3-diene-1-carboxylate <=> (1R,6S)-6-Amino-5-oxocyclohex-2-ene-1-carboxylate (R09707, EC 5.3.3.17). Catalysed by trans-2,3-dihydro-3-hydroxyanthranilate isomerase: AB8735_29850.
(4) (1R,6S)-6-Amino-5-oxocyclohex-2-ene-1-carboxylate <=> (1R,5aS,6R)-4a-Hydroxy-1,4,4a,5,5a,6,9,10a-octahydrophenazine-1,6-dicarboxylate. 2 (1R,6S)-6-Amino-5-oxocyclohex-2-ene-1-carboxylate <=> (1R,5aS,6R)-4a-Hydroxy-1,4,4a,5,5a,6,9,10a-octahydrophenazine-1,6-dicarboxylate + H2O (R11568). Catalysed by phenazine biosynthesis protein: AB8735_05230, AB8735_28255, AB8735_29830, AB8735_29860.
(5) (1R,5aS,6R)-4a-Hydroxy-1,4,4a,5,5a,6,9,10a-octahydrophenazine-1,6-dicarboxylate <=> (1R,6R)-1,4,5,5a,6,9-Hexahydrophenazine-1,6-dicarboxylate. (1R,5aS,6R)-4a-Hydroxy-1,4,4a,5,5a,6,9,10a-octahydrophenazine-1,6-dicarboxylate <=> (1R,6R)-1,4,5,5a,6,9-Hexahydrophenazine-1,6-dicarboxylate + H2O (R11569). Catalysed by phenazine biosynthesis protein: AB8735_05230, AB8735_28255, AB8735_29830, AB8735_29860.
(6) (1R,6R)-1,4,5,5a,6,9-Hexahydrophenazine-1,6-dicarboxylate <=> (1R,10aS)-1,4,10,10a-Tetrahydrophenazine-1-carboxylate. (1R,6R)-1,4,5,5a,6,9-Hexahydrophenazine-1,6-dicarboxylate + Oxygen <=> (1R,10aS)-1,4,10,10a-Tetrahydrophenazine-1-carboxylate + Hydrogen peroxide + CO2 (R11570). Non-enzymatic.
(7) (1R,10aS)-1,4,10,10a-Tetrahydrophenazine-1-carboxylate <=> (10aS)-10,10a-Dihydrophenazine-1-carboxylate. (1R,10aS)-1,4,10,10a-Tetrahydrophenazine-1-carboxylate + Oxygen <=> (10aS)-10,10a-Dihydrophenazine-1-carboxylate + Hydrogen peroxide (R11491, EC 1.10.3.16). Catalysed by dihydrophenazinedicarboxylate synthase: phzG (AB8735_29855).
(8) (10aS)-10,10a-Dihydrophenazine-1-carboxylate <=> 5,10-Dihydrophenazine-1-carboxylate (R11576). Non-enzymatic.
(9) 5,10-Dihydrophenazine-1-carboxylate <=> Phenazine-1-carboxylate. 5,10-Dihydrophenazine-1-carboxylate + Oxygen <=> Phenazine-1-carboxylate + Hydrogen peroxide (R11577). Non-enzymatic.
(10) Phenazine-1-carboxylate <=> 5-Methylphenazine-1-carboxylate. Reaction R11533. No gene is listed for this step.
(11) 5-Methylphenazine-1-carboxylate <=> Pyocyanine. 5-Methylphenazine-1-carboxylate + NADH + Oxygen <=> Pyocyanine + NAD+ + CO2 + H2O (R11346, EC 1.14.13.218). Catalysed by 5-methylphenazine-1-carboxylate 1-monooxygenase: AB8735_05220, AB8735_24835, AB8735_29870, AB8735_33325.

## Phenylacetate degradation, phenylaxetate => acetyl-CoA/succinyl-CoA (module M00878, partly present)
(1) Phenylacetic acid <=> Phenylacetyl-CoA. ATP + Phenylacetic acid + CoA <=> AMP + Diphosphate + Phenylacetyl-CoA (R02539, EC 6.2.1.30). Catalysed by phenylacetate-CoA ligase: paaK (AB8735_06550).
(2) Phenylacetyl-CoA <=> 2-(1,2-Epoxy-1,2-dihydrophenyl)acetyl-CoA. Phenylacetyl-CoA + Oxygen + NADPH + H+ <=> 2-(1,2-Epoxy-1,2-dihydrophenyl)acetyl-CoA + H2O + NADP+ (R09838, EC 1.14.13.149). Catalysed by ring-1,2-phenylacetyl-CoA epoxidase subunit PaaA: paaA (AB8735_19275); ring-1,2-phenylacetyl-CoA epoxidase subunit PaaB: paaB (AB8735_19280); ring-1,2-phenylacetyl-CoA epoxidase subunit PaaC: paaC (AB8735_19285); ring-1,2-phenylacetyl-CoA epoxidase subunit PaaD: paaD (AB8735_19290); ring-1,2-phenylacetyl-CoA epoxidase subunit PaaE: AB8735_19295.
(3) 2-(1,2-Epoxy-1,2-dihydrophenyl)acetyl-CoA <=> 2-Oxepin-2(3H)-ylideneacetyl-CoA (R09837, EC 5.3.3.18). Catalysed by 2-(1,2-epoxy-1,2-dihydrophenyl)acetyl-CoA isomerase: AB8735_24255.
(4) 2-Oxepin-2(3H)-ylideneacetyl-CoA <=> 3-Oxo-5,6-dehydrosuberyl-CoA semialdehyde. Reaction R09836. No gene is listed for this step.
(5) 3-Oxo-5,6-dehydrosuberyl-CoA semialdehyde <=> 3-Oxo-5,6-dehydrosuberyl-CoA. Reaction R09820. No gene is listed for this step.
(6) 3-Oxo-5,6-dehydrosuberyl-CoA <=> 5-Carboxy-2-pentenoyl-CoA. 3-Oxo-5,6-dehydrosuberyl-CoA + CoA <=> 5-Carboxy-2-pentenoyl-CoA + Acetyl-CoA (R09839, EC 2.3.1.223). Catalysed by 2-(1,2-epoxy-1,2-dihydrophenyl)acetyl-CoA isomerase: AB8735_24255.
(7) 5-Carboxy-2-pentenoyl-CoA <=> (3S)-3-Hydroxyadipyl-CoA. 5-Carboxy-2-pentenoyl-CoA + H2O <=> (3S)-3-Hydroxyadipyl-CoA (R06942, EC 4.2.1.17). Catalysed by enoyl-CoA hydratase: AB8735_04475, AB8735_26165; 3-hydroxyacyl-CoA dehydrogenase / enoyl-CoA hydratase / 3-hydroxybutyryl-CoA epimerase: AB8735_30250.
(8) (3S)-3-Hydroxyadipyl-CoA <=> 3-Oxoadipyl-CoA. (3S)-3-Hydroxyadipyl-CoA + NAD+ <=> 3-Oxoadipyl-CoA + NADH + H+ (R06941, EC 1.1.1.157, 1.1.1.35). Catalysed by 3-hydroxybutyryl-CoA dehydrogenase: AB8735_08760, AB8735_19250, AB8735_25645, AB8735_29795; 3-hydroxyacyl-CoA dehydrogenase / enoyl-CoA hydratase / 3-hydroxybutyryl-CoA epimerase: AB8735_30250.
(9) 3-Oxoadipyl-CoA <=> Succinyl-CoA. Succinyl-CoA + Acetyl-CoA <=> CoA + 3-Oxoadipyl-CoA (R00829, EC 2.3.1.16). Catalysed by acetyl-CoA acyltransferase: AB8735_28550.

## Shikimate pathway, phosphoenolpyruvate + erythrose-4P => chorismate (module M00022, partly present)
(1) Phosphoenolpyruvate + D-Erythrose 4-phosphate <=> 2-Dehydro-3-deoxy-D-arabino-heptonate 7-phosphate. Phosphoenolpyruvate + D-Erythrose 4-phosphate + H2O <=> 2-Dehydro-3-deoxy-D-arabino-heptonate 7-phosphate + Orthophosphate (R01826, EC 2.5.1.54). Catalysed by 3-deoxy-7-phosphoheptulonate synthase: AB8735_05235, AB8735_11160, AB8735_28265, AB8735_29835, AB8735_31225.
(2) 2-Dehydro-3-deoxy-D-arabino-heptonate 7-phosphate <=> 3-Dehydroquinate. 2-Dehydro-3-deoxy-D-arabino-heptonate 7-phosphate <=> 3-Dehydroquinate + Orthophosphate (R03083, EC 4.2.3.4). Catalysed by 3-dehydroquinate synthase: aroB (AB8735_08160), AB8735_39315.
(3) 3-Dehydroquinate <=> 3-Dehydroshikimate. 3-Dehydroquinate <=> 3-Dehydroshikimate + H2O (R03084, EC 4.2.1.10). Catalysed by 3-dehydroquinate dehydratase II: aroQ (AB8735_08155).
(4) 3-Dehydroshikimate <=> Shikimate. Reaction R02413. No gene is listed for this step.
(5) Shikimate <=> Shikimate 3-phosphate. ATP + Shikimate <=> ADP + Shikimate 3-phosphate (R02412, EC 2.7.1.71). Catalysed by shikimate kinase: AB8735_08165.
(6) Shikimate 3-phosphate <=> 5-O-(1-Carboxyvinyl)-3-phosphoshikimate. Phosphoenolpyruvate + Shikimate 3-phosphate <=> Orthophosphate + 5-O-(1-Carboxyvinyl)-3-phosphoshikimate (R03460, EC 2.5.1.19). Catalysed by 3-phosphoshikimate 1-carboxyvinyltransferase: aroA (AB8735_24660).
(7) 5-O-(1-Carboxyvinyl)-3-phosphoshikimate <=> Chorismate. 5-O-(1-Carboxyvinyl)-3-phosphoshikimate <=> Chorismate + Orthophosphate (R01714, EC 4.2.3.5). Catalysed by chorismate synthase: aroC (AB8735_08170).

## Tryptophan biosynthesis, chorismate => tryptophan (module M00023, partly present)
(1) Chorismate <=> Anthranilate. Chorismate + Ammonia <=> Anthranilate + Pyruvate + H2O (R00985, EC 4.1.3.27). Catalysed by anthranilate synthase component I: AB8735_10800. Alternatively: Chorismate + L-Glutamine <=> Anthranilate + Pyruvate + L-Glutamate (R00986, EC 4.1.3.27). Catalysed by anthranilate synthase component I: AB8735_10800.
(2) Anthranilate <=> N-(5-Phospho-D-ribosyl)anthranilate. N-(5-Phospho-D-ribosyl)anthranilate + Diphosphate <=> Anthranilate + 5-Phospho-alpha-D-ribose 1-diphosphate (R01073, EC 2.4.2.18). Catalysed by anthranilate phosphoribosyltransferase: trpD (AB8735_11285).
(3) N-(5-Phospho-D-ribosyl)anthranilate <=> 1-(2-Carboxyphenylamino)-1-deoxy-D-ribulose 5-phosphate (R03509, EC 5.3.1.24). Catalysed by phosphoribosyl isomerase A: priA.
(4) 1-(2-Carboxyphenylamino)-1-deoxy-D-ribulose 5-phosphate <=> Indoleglycerol phosphate. 1-(2-Carboxyphenylamino)-1-deoxy-D-ribulose 5-phosphate <=> Indoleglycerol phosphate + CO2 + H2O (R03508, EC 4.1.1.48). Catalysed by indole-3-glycerol phosphate synthase: trpC (AB8735_10780).
(5) Indoleglycerol phosphate <=> L-Tryptophan. L-Serine + Indoleglycerol phosphate <=> L-Tryptophan + D-Glyceraldehyde 3-phosphate + H2O (R02722, EC 4.2.1.20). Catalysed by tryptophan synthase alpha chain: trpA (AB8735_10765); tryptophan synthase beta chain: trpB (AB8735_10770); tryptophan synthase beta chain: AB8735_04610.

## De novo pyrimidine biosynthesis, glutamine (+ PRPP) => UMP (module M00051, partly present)
(1) L-Glutamine <=> Carbamoyl phosphate. Reaction R00575 (carB, carA), as in step 2 of module M00978.
(2) Carbamoyl phosphate <=> N-Carbamoyl-L-aspartate. Carbamoyl phosphate + L-Aspartate <=> Orthophosphate + N-Carbamoyl-L-aspartate (R01397, EC 2.1.3.2). Catalysed by aspartate carbamoyltransferase catalytic subunit: AB8735_08120.
(3) N-Carbamoyl-L-aspartate <=> (S)-Dihydroorotate. (S)-Dihydroorotate + H2O <=> N-Carbamoyl-L-aspartate (R01993, EC 3.5.2.3). Catalysed by dihydroorotase: AB8735_08115.
(4) (S)-Dihydroorotate <=> Orotate. (S)-Dihydroorotate + Quinone <=> Orotate + Hydroquinone (R01868, EC 1.3.5.2). Catalysed by dihydroorotate dehydrogenase: AB8735_08095.
(5) Orotate + 5-Phospho-alpha-D-ribose 1-diphosphate <=> Orotidine 5'-phosphate. Orotidine 5'-phosphate + Diphosphate <=> Orotate + 5-Phospho-alpha-D-ribose 1-diphosphate (R01870, EC 2.4.2.10). Catalysed by orotate phosphoribosyltransferase: pyrE (AB8735_18805).
(6) Orotidine 5'-phosphate <=> UMP. Orotidine 5'-phosphate <=> UMP + CO2 (R00965, EC 4.1.1.23). Catalysed by orotidine-5'-phosphate decarboxylase: pyrF (AB8735_08090).

## F420 biosynthesis, archaea (module M00378, partly present)
(1) 5-Amino-6-(1-D-ribitylamino)uracil <=> 5-Amino-5-(4-hydroxybenzyl)-6-(D-ribitylimino)-5,6-dihydrouracil. 5-Amino-6-(1-D-ribitylamino)uracil + L-Tyrosine + S-Adenosyl-L-methionine <=> 5-Amino-5-(4-hydroxybenzyl)-6-(D-ribitylimino)-5,6-dihydrouracil + Iminoglycine + L-Methionine + 5'-Deoxyadenosine (R12161, EC 2.5.1.147). Catalysed by FO synthase: AB8735_17035.
(2) 5-Amino-5-(4-hydroxybenzyl)-6-(D-ribitylimino)-5,6-dihydrouracil <=> 7,8-Didemethyl-8-hydroxy-5-deazariboflavin. 5-Amino-5-(4-hydroxybenzyl)-6-(D-ribitylimino)-5,6-dihydrouracil + S-Adenosyl-L-methionine <=> 7,8-Didemethyl-8-hydroxy-5-deazariboflavin + Ammonia + L-Methionine + 5'-Deoxyadenosine (R12162, EC 4.3.1.32). Catalysed by FO synthase: AB8735_17035.
(3) New starting compound: (2S)-2-Phospholactate <=> (2S)-Lactyl-2-diphospho-5'-guanosine. (2S)-2-Phospholactate + GTP <=> (2S)-Lactyl-2-diphospho-5'-guanosine + Diphosphate (R09397, EC 2.7.7.68). Catalysed by 2-phospho-L-lactate/phosphoenolpyruvate guanylyltransferase: cofC (AB8735_26760).
(4) (2S)-Lactyl-2-diphospho-5'-guanosine + 7,8-Didemethyl-8-hydroxy-5-deazariboflavin <=> Coenzyme F420-0. 7,8-Didemethyl-8-hydroxy-5-deazariboflavin + (2S)-Lactyl-2-diphospho-5'-guanosine <=> Coenzyme F420-0 + GMP (R09398, EC 2.7.8.28). Catalysed by LPPG:FO 2-phospho-L-lactate transferase: cofD (AB8735_16000).
(5) Coenzyme F420-0 <=> Coenzyme F420-1. Coenzyme F420-0 + GTP + L-Glutamate <=> Coenzyme F420-1 + GDP + Orthophosphate (R09399, EC 6.3.2.31). Catalysed by dehydro coenzyme F420 reductase / coenzyme F420-0:L-glutamate ligase / coenzyme F420-1:gamma-L-glutamate ligase: AB8735_16005.
(6) Coenzyme F420-1 <=> Coenzyme F420. Coenzyme F420-1 + GTP + L-Glutamate <=> Coenzyme F420 + GDP + Orthophosphate (R09400, EC 6.3.2.34). Catalysed by dehydro coenzyme F420 reductase / coenzyme F420-0:L-glutamate ligase / coenzyme F420-1:gamma-L-glutamate ligase: AB8735_16005.

## Pimeloyl-ACP biosynthesis, BioC-BioH pathway, malonyl-ACP => pimeloyl-ACP (module M00572, partly present)
(1) Malonyl-[acyl-carrier protein] <=> Malonyl-[acp] methyl ester. Reaction R09543. No gene is listed for this step.
(2) Malonyl-[acp] methyl ester <=> 3-Ketoglutaryl-[acp] methyl ester. Malonyl-[acp] methyl ester + Malonyl-[acyl-carrier protein] <=> 3-Ketoglutaryl-[acp] methyl ester + CO2 + Acyl-carrier protein (R10115, EC 2.3.1.179). Catalysed by 3-oxoacyl-[acyl-carrier-protein] synthase II: AB8735_04565, AB8735_05320, AB8735_06250, AB8735_08685, fabF (AB8735_13485), AB8735_30795.
(3) 3-Ketoglutaryl-[acp] methyl ester <=> 3-Hydroxyglutaryl-[acp] methyl ester. 3-Ketoglutaryl-[acp] methyl ester + NADPH + H+ <=> 3-Hydroxyglutaryl-[acp] methyl ester + NADP+ (R10116, EC 1.1.1.100). Catalysed by 3-oxoacyl-[acyl-carrier protein] reductase: AB8735_04030, AB8735_04490, fabG (AB8735_05290), fabG (AB8735_06260), fabG (AB8735_07325), fabG (AB8735_09910), AB8735_29315, fabG (AB8735_30805).
(4) 3-Hydroxyglutaryl-[acp] methyl ester <=> Enoylglutaryl-[acp] methyl ester. 3-Hydroxyglutaryl-[acp] methyl ester <=> Enoylglutaryl-[acp] methyl ester + H2O (R10117, EC 4.2.1.59). Catalysed by 3-hydroxyacyl-[acyl-carrier-protein] dehydratase: fabZ (AB8735_05300).
(5) Enoylglutaryl-[acp] methyl ester <=> Glutaryl-[acp] methyl ester. Reaction R10118. No gene is listed for this step.
(6) Glutaryl-[acp] methyl ester <=> 3-Ketopimeloyl-[acp] methyl ester. Glutaryl-[acp] methyl ester + Malonyl-[acyl-carrier protein] <=> 3-Ketopimeloyl-[acp] methyl ester + CO2 + Acyl-carrier protein (R10119, EC 2.3.1.179). Catalysed by 3-oxoacyl-[acyl-carrier-protein] synthase II: AB8735_04565, AB8735_05320, AB8735_06250, AB8735_08685, fabF, AB8735_30795.
(7) 3-Ketopimeloyl-[acp] methyl ester <=> 3-Hydroxypimeloyl-[acp] methyl ester. 3-Ketopimeloyl-[acp] methyl ester + NADPH + H+ <=> 3-Hydroxypimeloyl-[acp] methyl ester + NADP+ (R10120, EC 1.1.1.100). Catalysed by 3-oxoacyl-[acyl-carrier protein] reductase: AB8735_04030, AB8735_04490, fabG, AB8735_29315.
(8) 3-Hydroxypimeloyl-[acp] methyl ester <=> Enoylpimeloyl-[acp] methyl ester. 3-Hydroxypimeloyl-[acp] methyl ester <=> Enoylpimeloyl-[acp] methyl ester + H2O (R10121, EC 4.2.1.59). Catalysed by 3-hydroxyacyl-[acyl-carrier-protein] dehydratase: fabZ.
(9) Enoylpimeloyl-[acp] methyl ester <=> Pimeloyl-[acyl-carrier protein] methyl ester. Reaction R10122. No gene is listed for this step.
(10) Pimeloyl-[acyl-carrier protein] methyl ester <=> Pimeloyl-[acyl-carrier protein]. Reaction R09725. No gene is listed for this step.

## NAD biosynthesis, tryptophan => quinolinate => NAD (module M00912, partly present)
(1) L-Tryptophan <=> L-Formylkynurenine. L-Tryptophan + Oxygen <=> L-Formylkynurenine (R00678, EC 1.13.11.11). Catalysed by tryptophan 2,3-dioxygenase: AB8735_18785.
(2) L-Formylkynurenine <=> L-Kynurenine. Reaction R01959. No gene is listed for this step.
(3) L-Kynurenine <=> 3-Hydroxy-L-kynurenine. Reaction R01960. No gene is listed for this step.
(4) 3-Hydroxy-L-kynurenine <=> 3-Hydroxyanthranilate. 3-Hydroxy-L-kynurenine + H2O <=> 3-Hydroxyanthranilate + L-Alanine (R02668, EC 3.7.1.3). Catalysed by kynureninase: kynU (AB8735_18780).
(5) 3-Hydroxyanthranilate <=> 2-Amino-3-carboxymuconate semialdehyde. Reaction R02665. No gene is listed for this step.
(6) 2-Amino-3-carboxymuconate semialdehyde <=> Quinolinate. Quinolinate + H2O <=> 2-Amino-3-carboxymuconate semialdehyde (R04293). Non-enzymatic.
(7) Quinolinate <=> Nicotinate D-ribonucleotide. Reaction R03348 (nadC), as in step 3 of module M00115.
(8) Nicotinate D-ribonucleotide <=> Deamino-NAD+. Reaction R03005 (nadD), as in step 4 of module M00115.
(9) Deamino-NAD+ <=> NAD+. Reaction R00189 (nadE), as in step 5 of module M00115. Alternatively: Reaction R00257 (AB8735_11880), as in step 5 of module M00115.

## Thiamine biosynthesis, prokaryotes, AIR (+ DXP/glycine) => TMP/TPP (module M00895, partly present)
(1) Sulfur-carrier protein <=> Adenylyl-[sulfur-carrier protein]. Reaction R07459. No gene is listed for this step.
(2) Adenylyl-[sulfur-carrier protein] <=> Thiocarboxy-[sulfur-carrier protein]. [Enzyme]-S-sulfanylcysteine + Adenylyl-[sulfur-carrier protein] + Reduced acceptor <=> AMP + Thiocarboxy-[sulfur-carrier protein] + [Enzyme]-cysteine + Acceptor (R07461, EC 2.8.1.4). Catalysed by tRNA uracil 4-sulfurtransferase: thiI (AB8735_04785).
(3) New starting compound: Glycine <=> Iminoglycine. Glycine + Oxygen <=> Iminoglycine + Hydrogen peroxide (R07463, EC 1.4.3.19). Catalysed by glycine oxidase: thiO (AB8735_11120).
(4) 1-Deoxy-D-xylulose 5-phosphate + Iminoglycine + Thiocarboxy-[sulfur-carrier protein] <=> 2-[(2R,5Z)-2-Carboxy-4-methylthiazol-5(2H)-ylidene]ethyl phosphate. 1-Deoxy-D-xylulose 5-phosphate + Iminoglycine + Thiocarboxy-[sulfur-carrier protein] <=> 2-[(2R,5Z)-2-Carboxy-4-methylthiazol-5(2H)-ylidene]ethyl phosphate + Sulfur-carrier protein + 2 H2O (R10247, EC 2.8.1.10). Catalysed by thiazole synthase: AB8735_11130.
(5) 2-[(2R,5Z)-2-Carboxy-4-methylthiazol-5(2H)-ylidene]ethyl phosphate <=> 2-(2-Carboxy-4-methylthiazol-5-yl)ethyl phosphate. Reaction R09977. No gene is listed for this step.
(6) New starting compound: Aminoimidazole ribotide <=> 4-Amino-2-methyl-5-(phosphooxymethyl)pyrimidine. Aminoimidazole ribotide + S-Adenosyl-L-methionine <=> 4-Amino-2-methyl-5-(phosphooxymethyl)pyrimidine + 5'-Deoxyadenosine + L-Methionine + Formate + CO (R03472, EC 4.1.99.17). Catalysed by phosphomethylpyrimidine synthase: thiC (AB8735_19755).
(7) 4-Amino-2-methyl-5-(phosphooxymethyl)pyrimidine <=> 4-Amino-5-hydroxymethyl-2-methylpyrimidine diphosphate. ATP + 4-Amino-2-methyl-5-(phosphooxymethyl)pyrimidine <=> ADP + 4-Amino-5-hydroxymethyl-2-methylpyrimidine diphosphate (R04509, EC 2.7.4.7). Catalysed by hydroxymethylpyrimidine/phosphomethylpyrimidine kinase: thiD (AB8735_26795).
(8) 4-Amino-5-hydroxymethyl-2-methylpyrimidine diphosphate + 2-(2-Carboxy-4-methylthiazol-5-yl)ethyl phosphate <=> Thiamin monophosphate. 4-Amino-5-hydroxymethyl-2-methylpyrimidine diphosphate + 2-(2-Carboxy-4-methylthiazol-5-yl)ethyl phosphate <=> Thiamin monophosphate + Diphosphate + CO2 (R10712, EC 2.5.1.3). Catalysed by thiamine-phosphate pyrophosphorylase: thiE (AB8735_11105).
(9) Thiamin monophosphate <=> Thiamin diphosphate. Reaction R00617. No gene is listed for this step.

## PreQ1 biosynthesis, GTP => 7-Aminomethyl-7-deazaguanine (module M00988, partly present)
(1) GTP <=> Formamidopyrimidine nucleoside triphosphate. Reaction R00428 (folE), as in step 1 of module M00126.
(2) Formamidopyrimidine nucleoside triphosphate <=> 2,5-Diaminopyrimidine nucleoside triphosphate. Reaction R05046 (folE), as in step 2 of module M00126.
(3) 2,5-Diaminopyrimidine nucleoside triphosphate <=> 2,5-Diamino-6-(5'-triphosphoryl-3',4'-trihydroxy-2'-oxopentyl)-amino-4-oxopyrimidine. Reaction R05048 (folE), as in step 3 of module M00126.
(4) 2,5-Diamino-6-(5'-triphosphoryl-3',4'-trihydroxy-2'-oxopentyl)-amino-4-oxopyrimidine <=> 7,8-Dihydroneopterin 3'-triphosphate. Reaction R04639 (folE), as in step 4 of module M00126.
(5) 7,8-Dihydroneopterin 3'-triphosphate <=> 6-Carboxy-5,6,7,8-tetrahydropterin. 7,8-Dihydroneopterin 3'-triphosphate + H2O <=> 6-Carboxy-5,6,7,8-tetrahydropterin + Acetaldehyde + Triphosphate (R09959, EC 4.1.2.50). Catalysed by 6-pyruvoyltetrahydropterin/6-carboxytetrahydropterin synthase: AB8735_39225.
(6) 6-Carboxy-5,6,7,8-tetrahydropterin <=> 7-Carboxy-7-carbaguanine. 6-Carboxy-5,6,7,8-tetrahydropterin <=> 7-Carboxy-7-carbaguanine + Ammonia (R10002, EC 4.3.99.3). Catalysed by 7-carboxy-7-deazaguanine synthase: AB8735_39230.
(7) 7-Carboxy-7-carbaguanine <=> 7-Cyano-7-carbaguanine. Reaction R09978. No gene is listed for this step.
(8) 7-Cyano-7-carbaguanine <=> 7-Aminomethyl-7-carbaguanine. Reaction R07605. No gene is listed for this step.

## Ubiquinone biosynthesis, prokaryotes, chorismate (+ polyprenyl-PP) => ubiquinol (module M00117, partly present)
(1) Chorismate <=> 4-Hydroxybenzoate. Reaction R01302. No gene is listed for this step.
(2) 4-Hydroxybenzoate + all-trans-Polyprenyl diphosphate <=> 4-Hydroxy-3-polyprenylbenzoate. all-trans-Polyprenyl diphosphate + 4-Hydroxybenzoate <=> 4-Hydroxy-3-polyprenylbenzoate + Diphosphate (R05000, EC 2.5.1.39). Catalysed by 4-hydroxybenzoate polyprenyltransferase: mqnP (AB8735_18145).
(3) 4-Hydroxy-3-polyprenylbenzoate <=> 2-Polyprenylphenol. 2-Polyprenylphenol + CO2 <=> 4-Hydroxy-3-polyprenylbenzoate (R04985, EC 4.1.1.98). Catalysed by 4-hydroxy-3-polyprenylbenzoate decarboxylase: AB8735_18150; flavin prenyltransferase: AB8735_18140.
(4) 2-Polyprenylphenol <=> 2-Polyprenyl-6-hydroxyphenol. Reaction R08768. No gene is listed for this step.
(5) 2-Polyprenyl-6-hydroxyphenol <=> 2-Polyprenyl-6-methoxyphenol. 2-Polyprenyl-6-hydroxyphenol + S-Adenosyl-L-methionine <=> 2-Polyprenyl-6-methoxyphenol + S-Adenosyl-L-homocysteine (R08769, EC 2.1.1.222). Catalysed by 2-polyprenyl-6-hydroxyphenyl methylase / 3-demethylubiquinone-9 3-methyltransferase: AB8735_38555, AB8735_39245.
(6) 2-Polyprenyl-6-methoxyphenol <=> 2-Methoxy-6-all-trans-polyprenyl-1,4-benzoquinol. Reaction R12658. No gene is listed for this step.
(7) 2-Methoxy-6-all-trans-polyprenyl-1,4-benzoquinol <=> 5-Methoxy-2-methyl-3-(all-trans-polyprenyl)benzene-1,4-diol. S-Adenosyl-L-methionine + 2-Methoxy-6-all-trans-polyprenyl-1,4-benzoquinol <=> S-Adenosyl-L-homocysteine + 5-Methoxy-2-methyl-3-(all-trans-polyprenyl)benzene-1,4-diol (R09737, EC 2.1.1.201). Catalysed by demethylmenaquinone methyltransferase / 2-methoxy-6-polyprenyl-1,4-benzoquinol methylase: AB8735_18065.
(8) 5-Methoxy-2-methyl-3-(all-trans-polyprenyl)benzene-1,4-diol <=> 3-Demethylubiquinol. Reaction R12067. No gene is listed for this step.
(9) 3-Demethylubiquinol <=> Ubiquinol. S-Adenosyl-L-methionine + 3-Demethylubiquinol <=> S-Adenosyl-L-homocysteine + Ubiquinol (R12657, EC 2.1.1.64). Catalysed by 2-polyprenyl-6-hydroxyphenyl methylase / 3-demethylubiquinone-9 3-methyltransferase: AB8735_38555, AB8735_39245.

## Pyrimidine degradation, uracil => beta-alanine, thymine => 3-aminoisobutanoate (module M00046, partly present)
(1) Uracil <=> 5,6-Dihydrouracil. Reaction R00978 or R00977. No gene is listed for this step.
(2) 5,6-Dihydrouracil <=> 3-Ureidopropionate. 5,6-Dihydrouracil + H2O <=> 3-Ureidopropionate (R02269, EC 3.5.2.2). Catalysed by dihydropyrimidinase: hydA (AB8735_29620).
(3) 3-Ureidopropionate <=> beta-Alanine. 3-Ureidopropionate + H2O <=> beta-Alanine + CO2 + Ammonia (R00905, EC 3.5.1.6). Catalysed by beta-ureidopropionase: AB8735_29610; beta-ureidopropionase / N-carbamoyl-L-amino-acid hydrolase: AB8735_16195.
(4) New starting compound: Thymine <=> (R)-5,6-Dihydrothymine. Reaction R01415 or R11026. No gene is listed for this step.
(5) (R)-5,6-Dihydrothymine <=> (R)-3-Ureidoisobutyrate. (R)-5,6-Dihydrothymine + H2O <=> (R)-3-Ureidoisobutyrate (R03055, EC 3.5.2.2). Catalysed by dihydropyrimidinase: hydA.
(6) (R)-3-Ureidoisobutyrate <=> (R)-3-Amino-2-methylpropanoate. (R)-3-Ureidoisobutyrate + H2O <=> (R)-3-Amino-2-methylpropanoate + CO2 + Ammonia (R04666, EC 3.5.1.6). Catalysed by beta-ureidopropionase: AB8735_29610; beta-ureidopropionase / N-carbamoyl-L-amino-acid hydrolase: AB8735_16195.

## Tyrosine degradation, tyrosine => homogentisate (module M00044, partly present)
(1) L-Tyrosine <=> 3-(4-Hydroxyphenyl)pyruvate. L-Tyrosine + 2-Oxoglutarate <=> 3-(4-Hydroxyphenyl)pyruvate + L-Glutamate (R00734, EC 2.6.1.1, 2.6.1.9). Catalysed by aspartate aminotransferase: AB8735_17735, AB8735_33160; histidinol-phosphate aminotransferase: cobC, AB8735_10850, hisC.
(2) 3-(4-Hydroxyphenyl)pyruvate <=> Homogentisate. 3-(4-Hydroxyphenyl)pyruvate + Oxygen <=> Homogentisate + CO2 (R02521, EC 1.13.11.27). Catalysed by 4-hydroxyphenylpyruvate dioxygenase: hppD (AB8735_15515).
(3) Homogentisate <=> 4-Maleylacetoacetate. Homogentisate + Oxygen <=> 4-Maleylacetoacetate (R02519, EC 1.13.11.5). Catalysed by homogentisate 1,2-dioxygenase: hmgA (AB8735_09420).
(4) 4-Maleylacetoacetate <=> 4-Fumarylacetoacetate. Reaction R03181. No gene is listed for this step.
